One subsystem of Lactobacillus plantarum strain DSM 13273 (Tjmoutinho/Lactobacillus), a genome-scale metabolic model of Lactiplantibacillus plantarum: 3 reactions and 6 genes.
The model file names no subsystems; reactions are grouped by the subsystem or pathway that their identifiers have in BiGG, VMH, KEGG or MetaCyc, so a group may be only a fragment of its pathway.

1. ATP:D-fructose-6-phosphate 1-phosphotransferase, EC 2.7.1.11
   ATP + D-fructose-6-phosphate <=> ADP + H+ + D-fructose-1,6-bisphosphate  (cytosol)
   Genes: 1590_._166_._peg_._1790 or (1590_._166_._peg_._1036 or 1590_._166_._peg_._585)

2. D-Fructose-1,6-bisphosphate 1-phosphohydrolase, EC 3.1.3.11
   H2O + D-fructose-1,6-bisphosphate => Phosphate + D-fructose-6-phosphate  (cytosol)
   Genes: 1590_._166_._peg_._350 or 1590_._166_._peg_._345

3. D-fructose-1,6-bisphosphate D-glyceraldehyde-3-phosphate-lyase (glycerone-phosphate-forming), EC 4.1.2.13
   D-fructose-1,6-bisphosphate <=> Glycerone-phosphate + Glyceraldehyde3-phosphate  (cytosol)
   Genes: 1590_._166_._peg_._2221

Subsystem: Methane metabolism